One subsystem of EMBL GEMs Massilioclostridium coli Marseille P2976, a genome-scale metabolic model of Massilioclostridium coli Marseille P2976: 6 reactions and 5 genes.
The model file names no subsystems; reactions are grouped by the subsystem or pathway that their identifiers have in BiGG, VMH, KEGG or MetaCyc, so a group may be only a fragment of its pathway.

reaction | equation | compartment | EC | gene rule | PMID
Carboxyspermidine dehydrogenase | L-Aspartate 4-semialdehyde + H+ + Nicotinamide adenine dinucleotide phosphate - reduced + Putrescine => H2O + Nicotinamide adenine dinucleotide phosphate + Carboxyspermidine | cytosol | 1.5.1.43 | WP_069988224.1 | -
Carboxynorspermidine decarboxylase | H+ + Carboxyspermidine => CO2 + Spermidine | cytosol | 4.1.1.96 | WP_069988223.1 | -
LL-diaminopimelate aminotransferase | LL-2,6-Diaminoheptanedioate + 2-Oxoglutarate => L-Glutamate + H+ + H2O + 2,3,4,5-Tetrahydrodipicolinate | cytosol | 2.6.1.83 | WP_069986788.1 | -
Ornithine transacetylase | N2-Acetyl-L-ornithine + L-Glutamate <=> N-Acetyl-L-glutamate + Ornithine | cytosol | 2.3.1.35 | WP_069988122.1 | -
Phenylacetate-CoA ligase (hydroxyphenylacetate) | ATP + Coenzyme A + 4-Hydroxyphenylacetate => AMP + Diphosphate + 4 Hydroxyphenylacetyl CoA C29H42N7O18P3S | cytosol | 6.2.1.- | WP_069988118.1 | -
Phenylacetate-CoA ligase (indoleacetate) | ATP + Coenzyme A + Indole 3 acetate => AMP + Diphosphate + S-2-(indol-3-yl)acetyl-CoA | cytosol | - | WP_069988118.1 | -

Subsystem: Amino Acid Metabolism